Ether lipid metabolism in an organism or community that the file does not name
Subsystem of BR_RA_Cellulose (itsamit/BovineGut), a genome-scale metabolic model of an organism or community that the file does not name. It holds 4 reactions and 3 genes.
The model file names no subsystems; reactions are grouped by the subsystem or pathway that their identifiers have in BiGG, VMH, KEGG or MetaCyc, so a group may be only a fragment of its pathway.

- Plasmenylethanolamine + CMP + 2 H+ ⇌ CDPethanolamine + 1-Alkenyl-2-acylglycerol in the c0br. rxn07261 (EC 2.7.8.1), encoded by fig|6666666.1104739.peg.577.
- 1-Alkyl-2-acylglycerol + CDPethanolamine ⇌ 1-Alkyl-2-acylglycerophosphoethanolamine + CMP + 2 H+ in the c0br. CDPethanolamine 1 alkyl 2 acylglycerol ethanolaminephosphotransferase (EC 2.7.8.1), encoded by fig|6666666.1104739.peg.577.
- Plasmenylethanolamine + CMP + 2 H+ ⇌ CDPethanolamine + 1-Alkenyl-2-acylglycerol in the c0ra. rxn07261 (EC 2.7.8.1), encoded by fig|6666666.1104744.peg.362 or fig|6666666.1104744.peg.3300.
- 1-Alkyl-2-acylglycerol + CDPethanolamine ⇌ 1-Alkyl-2-acylglycerophosphoethanolamine + CMP + 2 H+ in the c0ra. CDPethanolamine 1 alkyl 2 acylglycerol ethanolaminephosphotransferase (EC 2.7.8.1), encoded by fig|6666666.1104744.peg.3300 or fig|6666666.1104744.peg.362.

Genes: fig|6666666.1104739.peg.577, fig|6666666.1104744.peg.362, fig|6666666.1104744.peg.3300